One subsystem of gapfilled_cpd00008_c0 (C-CoMP-STC/GEM-mit1002), a genome-scale metabolic model of an organism or community that the file does not name: 35 reactions and 18 genes.
The model file names no subsystems; reactions are grouped by the subsystem or pathway that their identifiers have in BiGG, VMH, KEGG or MetaCyc, so a group may be only a fragment of its pathway.

- (R)-3-Hydroxyoctanoyl-[acyl-carrier protein] ⇌ H2O + (2E)-Octenoyl-[acp] in the cytosol. (3R)-3-Hydroxybutanoyl-[acyl-carrier-protein] hydro-lyase (EC 2.3.1.85, 2.3.1.86, 4.2.1.58), encoded by 1960 or 988.
- NADH + H+ + (2E)-Octenoyl-[acp] → NAD + Octanoyl-ACP in the cytosol. Octanoyl-[acyl-carrier protein]:malonyl-CoA C-acyltransferase(decarboxylating, oxoacyl- and enoyl-reducing) (EC 1.3.1.9, 2.3.1.86), encoded by 3377.
- Octanoyl-ACP + Malonyl-acyl-carrierprotein- → CO2 + 3-oxodecanoyl-acp + ACP in the cytosol. Octanoyl-[acyl-carrier protein]:malonyl-[acyl-carrier-protein] C-acyltransferase (decarboxylating) (EC 2.3.1.179, 2.3.1.180, 2.3.1.41), encoded by 2453 or 1666.
- NADP + (R)-3-Hydroxydecanoyl-[acyl-carrier protein] ⇌ NADPH + H+ + 3-oxodecanoyl-acp in the cytosol. (3R)-3-Hydroxydecanoyl-[acyl-carrier-protein]:NADP+ oxidoreductase (EC 1.1.1.100, 2.3.1.85, 2.3.1.86), encoded by 1664.
- CoA + H+ + hexadecanoyl-acp ⇌ Palmitoyl-CoA + ACP in the cytosol. [Acyl-carrier-protein] acetyltransferase, encoded by 1663.
- H+ + Malonyl-CoA + ACP ⇌ CoA + Malonyl-acyl-carrierprotein- in the cytosol. Malonyl-CoA:[acyl-carrier-protein] S-malonyltransferase (EC 2.3.1.39, 2.3.1.85, 2.3.1.86), encoded by 1665 or 1663.
- Butyryl-ACP + Malonyl-acyl-carrierprotein- → CO2 + 3-Oxohexanoyl-[acp] + ACP in the cytosol. butyryl-[acyl-carrier protein]:malonyl-[acyl-carrier-protein] C-acyltransferase (decarboxylating) (EC 2.3.1.179, 2.3.1.180, 2.3.1.41), encoded by 2453 or 1666.
- NADP + D-3-Hydroxyhexanoyl-[acp] ⇌ NADPH + 3-Oxohexanoyl-[acp] in the cytosol. (3R)-3-Hydroxyhexanoyl-[acyl-carrier-protein]:NADP+ oxidoreductase (EC 1.1.1.100, 2.3.1.85, 2.3.1.86), encoded by 1664.
- Acetyl-CoA + ACP ⇌ CoA + Acetyl-ACP in the cytosol. acetyl-CoA:[acyl-carrier-protein] S-acetyltransferase (EC 2.3.1.179, 2.3.1.180, 2.3.1.38), encoded by 1665.
- Malonyl-acyl-carrierprotein- + Acetyl-ACP → CO2 + Acetoacetyl-ACP + ACP in the cytosol. Acyl-[acyl-carrier-protein]:malonyl-[acyl-carrier-protein] C-acyltransferase (decarboxylating) (EC 2.3.1.179, 2.3.1.180, 2.3.1.41), encoded by 2453 or 1666.
- NADP + (R)-3-Hydroxybutanoyl-[acyl-carrier protein] ⇌ NADPH + Acetoacetyl-ACP in the cytosol. (3R)-3-Hydroxybutanoyl-[acyl-carrier protein]:NADP+ oxidoreductase (EC 1.1.1.100, 2.3.1.85, 2.3.1.86), encoded by 1664.
- H+ + Hexanoyl-ACP + Malonyl-acyl-carrierprotein- → CO2 + 3-oxooctanoyl-acp + ACP in the cytosol. hexanoyl-[acyl-carrier protein]:malonyl-[acyl-carrier-protein] C-acyltransferase (decarboxylating) (EC 2.3.1.179, 2.3.1.180, 2.3.1.41), encoded by 2453 or 1666.
- NADP + (R)-3-Hydroxyoctanoyl-[acyl-carrier protein] ⇌ NADPH + H+ + 3-oxooctanoyl-acp in the cytosol. (3R)-3-Hydroxyoctanoyl-[acyl-carrier-protein]:NADP+ oxidoreductase (EC 1.1.1.100, 2.3.1.85, 2.3.1.86), encoded by 1664.
- Acetyl-CoA + Malonyl-acyl-carrierprotein- → CoA + CO2 + Acetoacetyl-ACP in the cytosol. FabH (EC 2.3.1.180), encoded by 1662.
- Decanoyl-ACP + Malonyl-acyl-carrierprotein- → CO2 + 3-oxododecanoyl-acp + ACP in the cytosol. Decanoyl-[acyl-carrier protein]:malonyl-[acyl-carrier-protein] C-acyltransferase (decarboxylating) (EC 2.3.1.179, 2.3.1.180, 2.3.1.41), encoded by 2453 or 1666.
- NADP + D-3-Hydroxydodecanoyl-[acp] ⇌ NADPH + 3-oxododecanoyl-acp in the cytosol. (3R)-3-Hydroxydodecanoyl-[acyl-carrier-protein]:NADP+ oxidoreductase (EC 1.1.1.100, 2.3.1.85, 2.3.1.86), encoded by 1664.
- Dodecanoyl-ACP + Malonyl-acyl-carrierprotein- → CO2 + 3-oxotetradecanoyl-acp + ACP in the cytosol. dodecanoyl-[acyl-carrier-protein]:malonyl-[acyl-carrier-protein] C-acyltransferase (decarboxylating) (EC 2.3.1.179, 2.3.1.180, 2.3.1.41), encoded by 2453 or 1666.
- NADP + HMA ⇌ NADPH + 3-oxotetradecanoyl-acp in the cytosol. (3R)-3-Hydroxytetradecanoyl-[acyl-carrier-protein]:NADP+ oxidoreductase (EC 1.1.1.100, 2.3.1.85, 2.3.1.86), encoded by 1664.
- Myristoyl-ACP + Malonyl-acyl-carrierprotein- → CO2 + 3-oxohexadecanoyl-acp + ACP in the cytosol. Tetradecanoyl-[acyl-carrier protein]:malonyl-[acyl-carrier-protein] C-acyltransferase (decarboxylating) (EC 2.3.1.179, 2.3.1.180, 2.3.1.41), encoded by 2453 or 1666.
- NADP + R-3-hydroxypalmitoyl-acyl-carrierprotein- ⇌ NADPH + 3-oxohexadecanoyl-acp in the cytosol. (3R)-3-Hydroxypalmitoyl-[acyl-carrier-protein]:NADP+ oxidoreductase (EC 1.1.1.100, 2.3.1.85, 2.3.1.86), encoded by 1664.
- (R)-3-Hydroxybutanoyl-[acyl-carrier protein] ⇌ H2O + But-2-enoyl-[acyl-carrier protein] in the cytosol. (3R)-3-Hydroxybutanoyl-[acyl-carrier-protein] hydro-lyase (EC 4.2.1.58), encoded by 988 or 1960.
- NADH + 2 H+ + But-2-enoyl-[acyl-carrier protein] → NAD + Butyryl-ACP in the cytosol. Butyryl-[acyl-carrier protein]:malonyl-CoA C-acyltransferase(decarboxylating, oxoacyl- and enoyl-reducing) (EC 1.3.1.9, 2.3.1.86), encoded by 3377.
- HMA ⇌ H2O + (2E)-Tetradecenoyl-[acp] in the cytosol. (3R)-3-Hydroxypalmitoyl-[acyl-carrier-protein] hydro-lyase (EC 2.3.1.85, 2.3.1.86, 4.2.1.59), encoded by 1960.
- NADH + 2 H+ + (2E)-Tetradecenoyl-[acp] → NAD + Myristoyl-ACP in the cytosol. Tetradecanoyl-[acyl-carrier protein]:malonyl-CoA C-acyltransferase(decarboxylating, oxoacyl- and enoyl-reducing) (EC 1.3.1.9, 2.3.1.86), encoded by 3377.
- D-3-Hydroxyhexanoyl-[acp] ⇌ H2O + (2E)-Hexenoyl-[acp] in the cytosol. (3R)-3-Hydroxybutanoyl-[acyl-carrier-protein] hydro-lyase (EC 2.3.1.85, 2.3.1.86, 4.2.1.58), encoded by 988 or 1960.
- NADH + H+ + (2E)-Hexenoyl-[acp] → NAD + Hexanoyl-ACP in the cytosol. Hexanoyl-[acyl-carrier protein]:malonyl-CoA C-acyltransferase(decarboxylating, oxoacyl- and enoyl-reducing) (EC 1.3.1.9, 2.3.1.86), encoded by 3377.
- ATP + CoA + Palmitate → PPi + AMP + H+ + Palmitoyl-CoA in the cytosol. Palmitate:CoA ligase (AMP-forming) (EC 6.2.1.3), encoded by 2502 or 3251 or 2279 or 2454 or 744 or 2455 or 781.
- D-3-Hydroxydodecanoyl-[acp] ⇌ H2O + (2E)-Dodecenoyl-[acp] in the cytosol. (3R)-3-Hydroxybutanoyl-[acyl-carrier-protein] hydro-lyase (EC 2.3.1.85, 2.3.1.86, 4.2.1.58), encoded by 988 or 1960.
- NADH + 2 H+ + (2E)-Dodecenoyl-[acp] → NAD + Dodecanoyl-ACP in the cytosol. Dodecanoyl-[acyl-carrier protein]:malonyl-CoA C-acyltransferase(decarboxylating, oxoacyl- and enoyl-reducing) (EC 1.3.1.9, 2.3.1.86), encoded by 3377.
- ATP + Acetyl-CoA + H2CO3 → ADP + Phosphate + H+ + Malonyl-CoA in the cytosol. Acetyl-CoA:carbon-dioxide ligase (ADP-forming) (EC 6.4.1.2), encoded by 993 or 2443.
- R-3-hydroxypalmitoyl-acyl-carrierprotein- ⇌ H2O + (2E)-Hexadecenoyl-[acp] in the cytosol. (3R)-3-Hydroxypalmitoyl-[acyl-carrier-protein] hydro-lyase (EC 2.3.1.85, 2.3.1.86, 4.2.1.61), encoded by 988 or 1960.
- NADH + H+ + (2E)-Hexadecenoyl-[acp] → NAD + hexadecanoyl-acp in the cytosol. Hexadecanoyl-[acyl-carrier protein]:malonyl-CoA C-acyltransferase(decarboxylating, oxoacyl- and enoyl-reducing) (EC 1.3.1.9, 2.3.1.86), encoded by 3377.
- (R)-3-Hydroxydecanoyl-[acyl-carrier protein] ⇌ H2O + H+ + (2E)-Decenoyl-[acp] in the cytosol. (3R)-3-Hydroxybutanoyl-[acyl-carrier-protein] hydro-lyase (EC 2.3.1.85, 2.3.1.86, 4.2.1.58), encoded by 1960.
- NADH + 2 H+ + (2E)-Decenoyl-[acp] → NAD + Decanoyl-ACP in the cytosol. Decanoyl-[acyl-carrier protein]:malonyl-CoA C-acyltransferase(decarboxylating, oxoacyl- and enoyl-reducing) (EC 1.3.1.9, 2.3.1.86), encoded by 3377.
- (2E)-Decenoyl-[acp] ⇌ cis-3-Decenoyl-[acyl-carrier protein] in the cytosol. decenoyl-[acyl-carrier-protein] delta2-trans-delta3-cis-isomerase (EC 5.3.3.14), encoded by 1960 or 1960.

Genes: 1960, 988, 2453, 1666, 3377, 1662, 1663, 1664, 1665, 2502, 3251, 2279, 2454, 744, 2455, 781, 993, 2443

Subsystem: Fatty acid biosynthesis